AGORA2 Cutibacterium acnes SK137, a genome-scale metabolic model of Cutibacterium acnes SK137: subsystems with one or two reactions

Carbon fixation pathways in prokaryotes
1. 3-Hydroxypropionyl-CoA hydro-lyase (3HPCOAHL)
   3-hydroxypropanoyl-CoA(4-) <=> Water + acryloyl-CoA(4-)  (cytosol)
   Genes: WP_002515985.1

Aminobenzoate degradation
1. 4-Nitrophenyl phosphate phosphohydrolase (4NTPPH2), EC 3.1.3.1, 3.1.3.2, 3.1.3.41
   4-nitrophenyl phosphate(2-) + Water => proton + hydrogenphosphate + 4-Hydroxynitrobenzene, p-Nitrophenol  (cytosol)
   Genes: WP_002515873.1 or WP_002515940.1 or WP_002513310.1 or WP_002515785.1

Plant polysaccharide degradation
1. UDP-apiose:apigenin 7-O-beta-D-glucoside 2-O-beta-D-apiofuranosyltransferase (ABGAFT)
   Apigenin 7-O-beta-D-glucoside + UDP-apiose <=> Apigenin 7-O-[beta-D-apiosyl-(1->2)-beta-D-glucoside] + proton + UDP  (cytosol)
   Genes: HMPREF0675_RS04760
2. sucrose hydrolyzing enzyme (SUCR), EC 3.2.1.26
   Water + Sucrose => D-Fructose + D-glucose  (cytosol)
   Genes: WP_002520218.1 or HMPREF0675_RS07370

Butanoate metabolism
1. acyl-CoA dehydrogenase (butanoyl-CoA) (ACOAD1), EC 1.3.8.1
   crotonoyl-CoA(4-) + proton + Nicotinamide adenine dinucleotide - reduced <=> Butanoyl-CoA + Nicotinamide adenine dinucleotide  (cytosol)
   Genes: HMPREF0675_RS11065
2. acetoin dehydrogenase complex (ACTNDH), EC 2.3.1.190
   (R)-Acetoin + Coenzyme A + Nicotinamide adenine dinucleotide <=> Acetaldehyde + Acetyl-CoA + proton + Nicotinamide adenine dinucleotide - reduced  (cytosol)

Polycyclic aromatic hydrocarbon degradation
1. anthracene cis-1,2-dihydrodiol:NAD+ 1,2-oxidoreductase (ADHOR)
   cis-1,2-Anthracenediol + Nicotinamide adenine dinucleotide <=> 1,2-Anthracenediol + proton + Nicotinamide adenine dinucleotide - reduced  (cytosol)
   Genes: WP_013069411.1

Ether lipid metabolism
1. Acyl-CoA:1-O-alk-1-enyl-glycero-3-phosphocholine 2-O-acyltransferase (AGPCAT)
   Acyl coenzyme A + 1-Alkenylglycerophosphocholine <=> Choline plasmalogen + Coenzyme A + proton  (cytosol)
   Genes: WP_002517543.1

Stilbene, coumarine and lignin synthesis
1. Beta-D-Glucosyl-2-Coumarinate Glucohydrolase (BDG2HCGHD), EC 3.2.1.21
   cis-beta-D-Glucosyl-2-hydroxycinnamate + Water => cis-2-coumarate + D-glucose + proton  (cytosol)
   Genes: WP_002520480.1 or HMPREF0675_RS05280

Atrazine degradation
1. biuret amidohydrolase (BUAMDH)
   Biuret + Water <=> Allophanate + Ammonium  (cytosol)
   Genes: WP_002516961.1 or HMPREF0675_RS07730
2. Biuret amidohydrolase (BURTADH)
   Biuret + Water + proton <=> Carbon dioxide + Ammonium + Urea  (cytosol)
   Genes: HMPREF0675_RS07730 or WP_002516961.1

C5-branched dibasic acid metabolism
1. (3S)-citryl-CoA oxaloacetate-lyase (acetyl-CoA-forming) (CCOAOAAL)
   (3S)-Citryl-CoA <=> Acetyl-CoA + proton + Oxaloacetate  (cytosol)
   Genes: WP_002517973.1 or HMPREF0675_RS11300

Oxidative phosphorylation
1. Cytochrome Cbb3 oxidase (Ubiquinol) (CCOuq), EC 1.10.3.10
   4 proton [cytosol] + 0.5 O2 [cytosol] + Ubiquinol-8 [cytosol] => Water [cytosol] + 4 proton [extracellular space] + Ubiquinone-8 [cytosol]
   Genes: 553199.9.758_5.peg or 553199.9.759_6.peg or 553199.9.760_8.peg or 553199.9.770_7.peg
2. Inorganic Diphosphatase (PPA), EC 3.6.1.1
   Water + Diphosphate => proton + 2 hydrogenphosphate  (cytosol)
   Genes: HMPREF0675_RS01500 or WP_002512977.1

Cyanoamino acid metabolism
1. Cyanoglycoside glucohydrolase (CGGH)
   Cyanoglucoside + Water <=> Cyanohydrin + D-glucose  (cytosol)
   Genes: WP_002520480.1 or HMPREF0675_RS05280
2. (Z)-phenylacetaldehyde-oxime hydro-lyase (PACALDOHL)
   (Z)-Phenylacetaldehyde oxime <=> Benzyl cyanide + Water  (cytosol)
   Genes: HMPREF0675_RS11425 or WP_002515851.1 or WP_002517508.1

Benzoate degradation
1. 4-carboxymuconolactone decarboxylase (CMLDC), EC 4.1.1.44
   2-Carboxy-2,5-dihydro-5-oxofuran-2-acetate + proton => 5-Oxo-4,5-dihydrofuran-2-acetate + Carbon dioxide  (cytosol)
   Genes: WP_002516614.1

Toluene degradation
1. 4-Carboxymethyl-4-methylbut-2-en-1,4-olide methylmutase (CMMBMM)
   4-Methylmuconolactone <=> 3-Methylmuconolactone  (cytosol)
   Genes: WP_002516520.1

Nicotine degradation
1. 2,3-Dimethylmalate pyruvate-lyase (DMMPL)
   2,3-Dimethylmalate <=> Propionate + Pyruvate  (cytosol)
   Genes: WP_002547827.1

Steroid metabolism
1. 11-Deoxycorticosterone ketol-isomerase (DOCTNKI)
   11-deoxycorticosterone <=> 20-Hydroxy-3-oxopregn-4-en-21-al  (cytosol)
   Genes: HMPREF0675_RS03265 or HMPREF0675_RS03260 or WP_015588689.1

Alkaloid synthesis
1. Ecgonine Isomerase, cytoplasmic (ECGISOc)
   ecgonine <=> pseudoecgonine  (cytosol)
   Genes: HMPREF0675_RS11410

Heparan sulfate degradation
1. B-galactosidase (Lactulose) (GALASE_LACTL)
   Water + Lactulose => D-Fructose + D-Galactose  (cytosol)
   Genes: 553199.9.1716_12.peg

tRNA Charging
1. glutamyl-tRNA reductase (GLUTRR), EC 1.2.1.70
   L-Glutamyl-tRNA(Glu) + proton + Nicotinamide adenine dinucleotide phosphate - reduced => L-Glutamate 1-semialdehyde + Nicotinamide adenine dinucleotide phosphate + tRNA (Glu)  (cytosol)
   Genes: HMPREF0675_RS01730 or WP_002519990.1
2. Glutamyl-tRNA synthetase (GLUTRS), EC 6.1.1.17
   ATP + L-glutamate + tRNA (Glu) => AMP + L-Glutamyl-tRNA(Glu) + Diphosphate  (cytosol)
   Genes: HMPREF0675_RS09310

Geraniol degradation
1. geranial:NAD+ oxidoreductase (GRNLOR)
   Water + Nicotinamide adenine dinucleotide + trans-Citral <=> Geranic acid + 2 proton + Nicotinamide adenine dinucleotide - reduced  (cytosol)
   Genes: WP_011183651.1 or HMPREF0675_RS01780

Tetrahydrobiopterin metabolism
1. GTP Cyclohydrolase I (GTPCI), EC 3.5.4.16
   GTP + Water => 7,8-dihydroneopterin 3-triphosphate(4-) + Formate + proton  (cytosol)
   Genes: 553199.9.306_1.peg
2. Tetrahydrobiopterin-4A-Carbinolamine Dehydratase (THBPT4ACAMDASE)
   4a-hydroxytetrahydrobiopterin => 6,7-dihydrobiopterin + Water  (cytosol)
   Genes: WP_002517162.1

Glycosphingolipid metabolism
1. Beta-Galactosidase (HMR_0819), EC 3.2.1.23
   gibberellin A1(1-) + Water => GA2 + D-Galactose  (cytosol)
   Genes: HMPREF0675_RS08505 or WP_002516535.1

Ascorbate and aldarate metabolism
1. L-Gulono-1,4-lactone lactonohydrolase (LGCN14LACH)
   L-gulono-1,4-lactone + Water <=> L-gulonate + proton  (cytosol)
   Genes: WP_002534223.1

Histone phosphorylation
1. [Protein]-L-serine epimerase (LSERE)
   Protein serine <=> [Protein]-D-serine  (cytosol)
   Genes: WP_002516150.1 or HMPREF0675_RS08375

Limonene and pinene degradation
1. cis-2-Methyl-5-isopropylhexa-2,5-dienal dehydrogenase (MIPHDDH)
   cis-2-Methyl-5-isopropylhexa-2,5-dienal + Water + Nicotinamide adenine dinucleotide <=> cis-2-Methyl-5-isopropylhexa-2,5-dienoic acid + 2 proton + Nicotinamide adenine dinucleotide - reduced  (cytosol)
   Genes: WP_011183651.1 or HMPREF0675_RS01780
2. trans-2-Methyl-5-isopropylhexa-2,5-dienal dehydrogenase (TMIPHDH)
   Water + Nicotinamide adenine dinucleotide + trans-2-Methyl-5-isopropylhexa-2,5-dienal <=> 2 proton + Nicotinamide adenine dinucleotide - reduced + trans-2-Methyl-5-isopropylhexa-2,5-dienoic acid  (cytosol)
   Genes: HMPREF0675_RS01780 or WP_011183651.1

Nitrogen metabolism
1. Cytochrome cd1 nitrite reductase (EC:1.7.2.1) (NIR)
   Ferricytochrome c + Water + Nitric oxide <=> Ferrocytochrome C + 2 proton + Nitrite  (cytosol)
   Genes: 553199.9.95_43.peg

Oxalate metabolism
1. Oxalate:CoA ligase (AMP-forming) (OXACOAL), EC 6.2.1.8
   ATP + Coenzyme A + proton + oxalate(2-) <=> AMP + oxalyl-CoA + Diphosphate  (cytosol)
   Genes: HMPREF0675_RS02240 or WP_002515055.1

Vitamin A metabolism
1. Retinol Dehydrogenase (All-Trans) (RDH1), EC 1.1.1.1, 1.1.1.105
   Nicotinamide adenine dinucleotide + All-trans-Retinol <=> proton + Nicotinamide adenine dinucleotide - reduced + All-trans-Retinal  (cytosol)
   Genes: HMPREF0675_RS05495 or HMPREF0675_RS00125 or HMPREF0675_RS02880 or HMPREF0675_RS10175 or WP_002515577.1 or WP_002520084.1
2. Retinol Isomerase (11-Cis) (RETI1), EC 5.2.1.7
   All-trans-Retinol <=> 11-cis-retinol  (cytosol)
   Genes: WP_002515576.1

Carbon fixation in photosynthetic organisms
1. Sedoheptulose 1,7-bisphosphate 1-phosphohydrolase (S17BPH)
   Water + Sedoheptulose 1,7-bisphosphate => hydrogenphosphate + Sedoheptulose 7-phosphate  (cytosol)
   Genes: WP_002520563.1

Taurine and hypotaurine metabolism
1. L-arginine:taurine amidinotransferase (TAUAT)
   L-arginine + Taurine <=> Ornithine + Taurocyamine  (cytosol)
   Genes: WP_002520051.1 or HMPREF0675_RS02420

ROS detoxification
1. hydrogen peroxide reductase (thioredoxin) (THIORDXi), EC 1.11.1.7
   Hydrogen peroxide + Reduced thioredoxin => 2 Water + Oxidized thioredoxin  (cytosol)
   Genes: WP_002517223.1 or HMPREF0675_RS11565 or HMPREF0675_RS02590 or WP_002519273.1
2. Hydrogen-Peroxide:Hydrogen-Peroxide Oxidoreductase Ec:1.11.1.6 (r0010)
   2 Hydrogen peroxide => 2 Water + O2  (cytosol)
   Genes: (WP_002535449.1 or HMPREF0675_RS00495) or (HMPREF0675_RS00495 or WP_002535449.1)

CoA catabolism
1. ATP:Pantothenate 4-Phosphotransferase (r0679), EC 2.7.1.33
   N-[(R)-pantothenoyl]-L-cysteinate + ATP <=> N-((R)-4-Phosphopantothenoyl)-L-cysteine + ADP + proton  (cytosol)
   Genes: HMPREF0675_RS08995

Bile acid synthesis
1. Alcohol Dehydrogenase Bile Acid Biosynthesis (r0739)
   Nicotinamide adenine dinucleotide + 5beta-cholestane-3alpha,7alpha,26-triol <=> proton + Nicotinamide adenine dinucleotide - reduced + 3alpha,7alpha-dihydroxy-5beta-cholestan-26-al  (cytosol)
   Genes: HMPREF0675_RS05495 or HMPREF0675_RS00125 or HMPREF0675_RS02880 or HMPREF0675_RS10175 or WP_002520084.1 or WP_002515577.1